One subsystem of AGORA 1.03 Delftia acidovorans SPH-1, a genome-scale metabolic model of Delftia acidovorans SPH-1: 3 reactions and 9 genes.

1. Superoxide Dismutase, EC 1.15.1.1
   2 H+ + 2 superoxide => Hydrogen peroxide + O2  (cytosol)
   Genes: g.1274.peg.2334 or g.1274.peg.2974 or g.1274.peg.3448

2. hydrogen peroxide reductase (thioredoxin), EC 1.11.1.15, 1.11.1.16
   Hydrogen peroxide + Reduced thioredoxin => 2 H2O + Oxidized thioredoxin  (cytosol)
   Genes: g.1274.peg.3696 or g.1274.peg.4069 or g.1274.peg.4954 or g.1274.peg.879

3. Hydrogen-Peroxide:Hydrogen-Peroxide Oxidoreductase Ec:1.11.1.6
   2 Hydrogen peroxide => 2 H2O + O2  (cytosol)
   Genes: (g.1274.peg.3973 or g.1274.peg.3733) or (g.1274.peg.3733 or g.1274.peg.3973)

Genes: g.1274.peg.2334, g.1274.peg.2974, g.1274.peg.3448, g.1274.peg.3696, g.1274.peg.4069, g.1274.peg.4954, g.1274.peg.879, g.1274.peg.3973, g.1274.peg.3733

Subsystem: ROS detoxification